One subsystem of EMBL GEMs Alistipes indistinctus YIT 12060, a genome-scale metabolic model of Alistipes indistinctus YIT 12060: 24 reactions and 24 genes.
The model file names no subsystems; reactions are grouped by the subsystem or pathway that their identifiers have in BiGG, VMH, KEGG or MetaCyc, so a group may be only a fragment of its pathway.

reaction | equation | compartment | EC | gene rule | PMID
3-deoxy-D-arabino-heptulosonate 7-phosphate synthetase | D-Erythrose 4-phosphate + H2O + Phosphoenolpyruvate -> 2-Dehydro-3-deoxy-D-arabino-heptonate 7-phosphate + Phosphate | cytosol | 2.5.1.54 | NQ495_RS04805 [WP_009134087_1] | -
3-dehydroquinate synthase | 2-Dehydro-3-deoxy-D-arabino-heptonate 7-phosphate -> 3-Dehydroquinate + Phosphate | cytosol | 4.2.3.4 | aroB [WP_009133973_1] or NQ495_RS05260 [WP_040294212_1] | -
3-dehydroquinate dehydratase, irreversible | 3-Dehydroquinate -> 3-Dehydroshikimate + H2O | cytosol | 4.2.1.10 | NQ495_RS01870 [WP_009134675_1] | -
Shikimate dehydrogenase | 3-Dehydroshikimate + H+ + NADPH <-> NADP+ + Shikimate | cytosol | 1.1.1.282 | NQ495_RS02730 [WP_009134500_1] | -
Shikimate kinase | ATP + Shikimate -> ADP + H+ + Shikimate 5-phosphate | cytosol | 2.7.1.71 | NQ495_RS05260 [WP_040294212_1] | -
3-phosphoshikimate 1-carboxyvinyltransferase | Phosphoenolpyruvate + Shikimate 5-phosphate <-> 5-O-(1-Carboxyvinyl)-3-phosphoshikimate + Phosphate | cytosol | 2.5.1.19 | aroA [WP_009134400_1] | -
Chorismate synthase | 5-O-(1-Carboxyvinyl)-3-phosphoshikimate -> Chorismate + Phosphate | cytosol | 4.2.3.5 | aroC [WP_009134399_1] | -
Anthranilate synthase | Chorismate + L-Glutamine -> Anthranilate + L-Glutamate + H+ + Pyruvate | cytosol | 4.1.3.27 | NQ495_RS02920 [WP_009134462_1] or NQ495_RS02915 [WP_009134463_1] or (NQ495_RS02920 [WP_009134462_1] and NQ495_RS02915 [WP_009134463_1]) | -
Anthranilate phosphoribosyltransferase | Anthranilate + 5-Phospho-alpha-D-ribose 1-diphosphate -> Diphosphate + N-(5-Phospho-D-ribosyl)anthranilate | cytosol | 2.4.2.18 | trpD [WP_009134461_1] or NQ495_RS02920 [WP_009134462_1] or NQ495_RS02915 [WP_009134463_1] | -
Phosphoribosylanthranilate isomerase (irreversible) | N-(5-Phospho-D-ribosyl)anthranilate -> 1-(2-Carboxyphenylamino)-1-deoxy-D-ribulose 5-phosphate | cytosol | 5.3.1.24 | NQ495_RS02935 [WP_009134459_1] | -
Indole-3-glycerol-phosphate synthase | 1-(2-Carboxyphenylamino)-1-deoxy-D-ribulose 5-phosphate + H+ -> C'-(3-Indolyl)-glycerol 3-phosphate + CO2 + H2O | cytosol | 4.1.1.48 | trpC [WP_009134460_1] | -
Tryptophan synthase (indoleglycerol phosphate) | C'-(3-Indolyl)-glycerol 3-phosphate + L-Serine -> Glyceraldehyde 3-phosphate + H2O + L-Tryptophan | cytosol | 4.2.1.20 | trpA [WP_009134458_1] or (NQ495_RS09290 [WP_009132966_1] and trpA [WP_009134458_1]) or (trpA [WP_009134458_1] and trpB [WP_009134464_1]) | -
Tryptophanase (L-tryptophan) | H2O + L-Tryptophan <-> Indole + Ammonium + Pyruvate | cytosol | 4.1.99.1 | NQ495_RS10710 [WP_009133254_1] | -
Tryptophan synthase (indole) | Indole + L-Serine -> H2O + L-Tryptophan | cytosol | 4.2.1.20 | NQ495_RS09290 [WP_009132966_1] or trpB [WP_009134464_1] | -
Tryptophan synthase (indoleglycerol phosphate) | C'-(3-Indolyl)-glycerol 3-phosphate -> Glyceraldehyde 3-phosphate + Indole | cytosol | 4.2.1.20 | trpA [WP_009134458_1] | -
Phenylalanine transaminase | 2-Oxoglutarate + L-Phenylalanine <-> L-Glutamate + Phenylpyruvate | cytosol | 2.6.1.9 | NQ495_RS10320 [WP_009133175_1] or NQ495_RS04815 [WP_009134085_1] | -
Tyrosine transaminase | 2-Oxoglutarate + L-Tyrosine <-> 3-(4-Hydroxyphenyl)pyruvate + L-Glutamate | cytosol | 2.6.1.1, 2.6.1.5, 2.6.1.57 | NQ495_RS10320 [WP_009133175_1] or NQ495_RS04815 [WP_009134085_1] | -
Indolepyruvate ferredoxin oxidoreductase (hydroxyphenylpyvurate) | 3-(4-Hydroxyphenyl)pyruvate + CoA + Ferredoxin (oxidized form 4:2) <-> CO2 + H+ + 4 Hydroxyphenylacetyl CoA C29H42N7O18P3S + Ferredoxin (reduced form 4:2) | cytosol | - | NQ495_RS00515 [WP_009134952_1] and NQ495_RS00510 [WP_009134953_1] and NQ495_RS00505 [WP_009134954_1] and NQ495_RS00500 [WP_009134955_1] | -
Indolepyruvate ferredoxin oxidoreductase (phenylpyvurate) | CoA + Phenylpyruvate + Ferredoxin (oxidized form 4:2) <-> CO2 + H+ + Phenylacetyl-CoA + Ferredoxin (reduced form 4:2) | cytosol | - | NQ495_RS00515 [WP_009134952_1] and NQ495_RS00510 [WP_009134953_1] and NQ495_RS00505 [WP_009134954_1] and NQ495_RS00500 [WP_009134955_1] | -
Indolepyruvate ferredoxin oxidoreductase | CoA + Indolepyruvate + Ferredoxin (oxidized form 4:2) <-> CO2 + H+ + Ferredoxin (reduced form 4:2) + S-2-(indol-3-yl)acetyl-CoA | cytosol | - | NQ495_RS00515 [WP_009134952_1] and NQ495_RS00510 [WP_009134953_1] and NQ495_RS00505 [WP_009134954_1] and NQ495_RS00500 [WP_009134955_1] | -
Chorismate mutase | Chorismate -> Prephenate | cytosol | 5.4.99.5 | NQ495_RS04820 [WP_009134084_1] or NQ495_RS04805 [WP_009134087_1] | -
Prephenate dehydrogenase | NAD+ + Prephenate -> 3-(4-Hydroxyphenyl)pyruvate + CO2 + NADH | cytosol | 1.3.1.12 | NQ495_RS04810 [WP_040294510_1] | -
Prephenate dehydratase | H+ + Prephenate -> CO2 + H2O + Phenylpyruvate | cytosol | 4.2.1.91 | NQ495_RS04820 [WP_009134084_1] | -
Indole 3 pyruvate decarboxylase | H+ + Indolepyruvate <-> CO2 + Indole 3 acetaldehyde | cytosol | 4.1.1.74 | - | -

Subsystem: Tyrosine, Tryptophan, and Phenylalanine Metabolism